L-isoleucine biosynthesis II in Treponema bryantii NK4A124
Subsystem of Treponema_bryantii_NK4A124_[TrebryNK4A124_FD] (thh32/MiMiC2), a genome-scale metabolic model of Treponema bryantii NK4A124. It holds 5 reactions and 2 genes.

reaction | equation | compartment | EC | gene rule | PMID
rxn00898_c0: 2,3-Dihydroxy-3-methylbutanoate hydro-lyase | 2,3-Dihydroxy-isovalerate => H2O + 3-Methyl-2-oxobutanoate | cytosol | 4.2.1.9 | scaffold00002_117372_119057 | -
rxn03437_c0: (R)-2,3-Dihydroxy-3-methylpentanoate hydro-lyase | 2,3-Dihydroxy-3-methylvalerate => H2O + 3MOP | cytosol | 4.2.1.9 | scaffold00002_117372_119057 | -
rxn05109_c0: rxn05109 | H2O + Acetyl-CoA + Pyruvate => H+ + CoA + D-Citramalate | cytosol | 2.3.1.182 | scaffold00002_114098_115648 | -
rxn09889_c0: dihydroxy-acid dehydratase (2,3-dihydroxy-3-methylpentanoate) | 2,3-Dihydroxy-3-methylvalerate => H2O + (R)-2-Oxo-3-methylpentanoate | cytosol | 4.2.1.9 | scaffold00002_117372_119057 | -
rxn15467_c0: (R)-2,3-Dihydroxy-3-methylbutanoate hydro-lyase | (2R)-2,3-dihydroxy-3-methylbutanoate => H2O + 3-Methyl-2-oxobutanoate | cytosol | 4.2.1.9 | scaffold00002_117372_119057 | -